Lactobacillus sp. UMNPBX15 (Tjmoutinho/Lactobacillus): Tyrosine metabolism
Organism: Lactobacillus sp. UMNPBX15
4 reactions and 3 genes.
The model file names no subsystems; reactions are grouped by the subsystem or pathway that their identifiers have in BiGG, VMH, KEGG or MetaCyc, so a group may be only a fragment of its pathway.

reaction | equation | compartment | EC | gene rule | PMID
rxn00529_c: L-tyrosine carboxy-lyase (tyramine-forming) | H+ + L-Tyrosine → CO2 + Tyramine | cytosol | 4.1.1.25, 4.1.1.28 | 2042032_._3_._peg_._1920 | -
rxn01499_c: 3,4-Dihydroxy-L-phenylalanine carboxy-lyase | H+ + L-Dopa ⇌ CO2 + Dopamine | cytosol | 4.1.1.25, 4.1.1.28 | 2042032_._3_._peg_._1920 | -
rxn00033_c: 4-Hydroxyphenylpyruvate:oxygen oxidoreductase (decarboxylating) | O2 + 2 p-hydroxyphenylpyruvate ⇌ 2 CO2 + 2 4-Hydroxyphenylacetate | cytosol | 1.2.3.13 | 2042032_._3_._peg_._896 | -
rxn03333_c: 3,4-Dihydroxyphenylethyleneglycol:NAD+ oxidoreductase | NAD + 3,4-Dihydroxyphenylethyleneglycol ⇌ NADH + H+ + 3,4-Dihydroxymandelaldehyde | cytosol | 1.1.1.1 | 2042032_._3_._peg_._1367 | -